Pathway: Microbial metabolism in diverse environments - Cannabis sativa (hemp) (part 1 of 2)
KEGG pathway csav01120
Organism: Cannabis sativa (hemp) (Eukaryotes > Plants > Eudicots > Hemp family)
Derived from the reference map by orthology, which does not show that the pathway is active here.
Only part of this genome's gene assignments is listed here.
Class: Pathway map

Pentose phosphate pathway (Pentose phosphate cycle) (module M00004, complete in this genome):
Step 1: beta-D-Glucose 6-phosphate <=> D-Glucono-1,5-lactone 6-phosphate. beta-D-Glucose 6-phosphate + NADP+ <=> D-Glucono-1,5-lactone 6-phosphate + NADPH + H+ (R02736, EC 1.1.1.363, 1.1.1.49). Catalysed by glucose-6-phosphate 1-dehydrogenase: 115698909, 115699660, 115719345, 115724757. Alternatively: beta-D-Glucose 6-phosphate + NAD+ <=> D-Glucono-1,5-lactone 6-phosphate + NADH + H+ (R10907, EC 1.1.1.363). Catalysed by glucose-6-phosphate 1-dehydrogenase: 115698909, 115699660, 115719345, 115724757.
Step 2: D-Glucono-1,5-lactone 6-phosphate <=> 6-Phospho-D-gluconate. D-Glucono-1,5-lactone 6-phosphate + H2O <=> 6-Phospho-D-gluconate (R02035, EC 3.1.1.31). Catalysed by 6-phosphogluconolactonase: 115699917, 115716318, 133033075.
Step 3: 6-Phospho-D-gluconate <=> D-Ribulose 5-phosphate. 6-Phospho-D-gluconate + NADP+ <=> D-Ribulose 5-phosphate + CO2 + NADPH + H+ (R01528, EC 1.1.1.44). Catalysed by 6-phosphogluconate dehydrogenase: 115701244, 115716152. Alternatively: 6-Phospho-D-gluconate + NAD+ <=> D-Ribulose 5-phosphate + CO2 + NADH + H+ (R10221, EC 1.1.1.343). Catalysed by 6-phosphogluconate dehydrogenase: 115701244, 115716152.
Step 4: D-Ribulose 5-phosphate <=> D-Xylulose 5-phosphate (R01529, EC 5.1.3.1). Catalysed by ribulose-phosphate 3-epimerase: 115701276, 115709910.
Step 5: From the product of step 3: D-Ribulose 5-phosphate <=> D-Ribose 5-phosphate. D-Ribose 5-phosphate <=> D-Ribulose 5-phosphate (R01056, EC 5.3.1.6). Catalysed by ribose 5-phosphate isomerase A: 115696870, 115713973, 115714036, 115714038, 115718581.
Step 6: D-Ribose 5-phosphate + D-Xylulose 5-phosphate <=> Sedoheptulose 7-phosphate + D-Glyceraldehyde 3-phosphate. Sedoheptulose 7-phosphate + D-Glyceraldehyde 3-phosphate <=> D-Ribose 5-phosphate + D-Xylulose 5-phosphate (R01641, EC 2.2.1.1). Catalysed by transketolase: 115705596, 115705598.
Step 7: Sedoheptulose 7-phosphate + D-Glyceraldehyde 3-phosphate <=> D-Erythrose 4-phosphate + D-Fructose 6-phosphate (R08575, EC 2.2.1.2). Catalysed by transaldolase: 115712571, 115716649.
Step 8: D-Erythrose 4-phosphate + D-Xylulose 5-phosphate <=> D-Fructose 6-phosphate + D-Glyceraldehyde 3-phosphate. D-Fructose 6-phosphate + D-Glyceraldehyde 3-phosphate <=> D-Erythrose 4-phosphate + D-Xylulose 5-phosphate (R01067, EC 2.2.1.1). Catalysed by transketolase: 115705596, 115705598.
Step 9: D-Fructose 6-phosphate <=> alpha-D-Glucose 6-phosphate. alpha-D-Glucose 6-phosphate <=> D-Fructose 6-phosphate (R13199, EC 5.3.1.9). Catalysed by glucose-6-phosphate isomerase: 115700647, 115709294, 115711259, 115716555.
Step 10: alpha-D-Glucose 6-phosphate <=> beta-D-Glucose 6-phosphate (R02739, EC 5.1.3.15, 5.3.1.9). Catalysed by glucose-6-phosphate 1-epimerase: 115700902, 115706473, 115714444, 115716157, 115725071; glucose-6-phosphate isomerase: 115700647, 115709294, 115711259, 115716555.

C4-dicarboxylic acid cycle, NAD - malic enzyme type (module M00171, complete in this genome):
Step 1: Phosphoenolpyruvate <=> Oxaloacetate. Orthophosphate + Oxaloacetate <=> H2O + Phosphoenolpyruvate + CO2 (R00345, EC 4.1.1.31). Catalysed by phosphoenolpyruvate carboxylase: 115697730, 115699459, 115701041.
Step 2: Oxaloacetate <=> L-Aspartate. L-Aspartate + 2-Oxoglutarate <=> Oxaloacetate + L-Glutamate (R00355, EC 2.6.1.1). Catalysed by aspartate aminotransferase, cytoplasmic: 115697796, 115697874, 115697888; aspartate aminotransferase, mitochondrial: 115696908, 115699642.
Step 3: L-Aspartate <=> Oxaloacetate. Reaction R00355 (115697796, 115697874, 115697888, 115696908, 115699642), as in step 2 of module M00171.
Step 4: Oxaloacetate <=> (S)-Malate. (S)-Malate + NAD+ <=> Oxaloacetate + NADH + H+ (R00342, EC 1.1.1.37). Catalysed by malate dehydrogenase: 115708841, 115723449; malate dehydrogenase: 115697281, 115704224, 115712229, 115723265, 133031648.
Step 5: (S)-Malate <=> Pyruvate. (S)-Malate + NAD+ <=> Pyruvate + CO2 + NADH + H+ (R00214, EC 1.1.1.39). Catalysed by malate dehydrogenase (decarboxylating): 115706551, 115709889, 115709970, 115710857.
Step 6: Pyruvate <=> L-Alanine. L-Alanine + 2-Oxoglutarate <=> Pyruvate + L-Glutamate (R00258, EC 2.6.1.2). Catalysed by alanine transaminase: 115707183; glutamate--glyoxylate aminotransferase: 115712801.
Step 7: L-Alanine <=> Pyruvate. Reaction R00258 (115707183, 115712801), as in step 6 of module M00171.
Step 8: Pyruvate <=> Phosphoenolpyruvate. ATP + Pyruvate + Orthophosphate <=> AMP + Phosphoenolpyruvate + Diphosphate (R00206, EC 2.7.9.1). Catalysed by pyruvate, orthophosphate dikinase: 115722281.

C4-dicarboxylic acid cycle, NADP - malic enzyme type (module M00172, complete in this genome):
Step 1: Phosphoenolpyruvate <=> Oxaloacetate. Reaction R00345 (115697730, 115699459, 115701041), as in step 1 of module M00171.
Step 2: Oxaloacetate <=> (S)-Malate. (S)-Malate + NADP+ <=> Oxaloacetate + NADPH + H+ (R00343, EC 1.1.1.82). Catalysed by malate dehydrogenase (NADP+): 115706014.
Step 3: (S)-Malate <=> Pyruvate + CO2. (S)-Malate + NADP+ <=> Pyruvate + CO2 + NADPH + H+ (R00216, EC 1.1.1.40). Catalysed by malate dehydrogenase (oxaloacetate-decarboxylating)(NADP+): 115705049, 115707526, 115720798.
Step 4: Pyruvate <=> Phosphoenolpyruvate. Reaction R00206 (115722281), as in step 8 of module M00171.

Assimilatory nitrate reduction, nitrate => ammonia (module M00531, complete in this genome):
Step 1: Nitrate <=> Nitrite. Nitrite + NAD+ + H2O <=> Nitrate + NADH + H+ (R00794, EC 1.7.1.1, 1.7.1.2). Catalysed by nitrate reductase (NAD(P)H): 115713111. Alternatively: Nitrite + NADP+ + H2O <=> Nitrate + NADPH + H+ (R00796, EC 1.7.1.2, 1.7.1.3). Catalysed by nitrate reductase (NAD(P)H): 115713111.
Step 2: Nitrite <=> Ammonia. Ammonia + 2 H2O + 6 Oxidized ferredoxin <=> Nitrite + 6 Reduced ferredoxin + 6 H+ (R00790, EC 1.7.7.1). Catalysed by ferredoxin-nitrite reductase: 115702926.

Reductive pentose phosphate cycle (Calvin cycle) (module M00165, partly present):
Step 1: CO2 + D-Ribulose 1,5-bisphosphate <=> 3-Phospho-D-glycerate. D-Ribulose 1,5-bisphosphate + CO2 + H2O <=> 2 3-Phospho-D-glycerate (R00024, EC 4.1.1.39). Catalysed by ribulose-bisphosphate carboxylase small chain: 115695768, 115714527, 115716971, 115722832, 115725363.
Step 2: 3-Phospho-D-glycerate <=> 3-Phospho-D-glyceroyl phosphate. ATP + 3-Phospho-D-glycerate <=> ADP + 3-Phospho-D-glyceroyl phosphate (R01512, EC 2.7.2.3). Catalysed by phosphoglycerate kinase: 115711248, 133035555, 133035556.
Step 3: 3-Phospho-D-glyceroyl phosphate <=> D-Glyceraldehyde 3-phosphate. D-Glyceraldehyde 3-phosphate + Orthophosphate + NAD+ <=> 3-Phospho-D-glyceroyl phosphate + NADH + H+ (R01061, EC 1.2.1.12). Catalysed by glyceraldehyde 3-phosphate dehydrogenase (phosphorylating): 115705493, 115708676, 115712766. Alternatively: D-Glyceraldehyde 3-phosphate + Orthophosphate + NADP+ <=> 3-Phospho-D-glyceroyl phosphate + NADPH + H+ (R01063, EC 1.2.1.13). Catalysed by glyceraldehyde-3-phosphate dehydrogenase (NADP+) (phosphorylating): 115701450, 133032680.
Step 4: D-Glyceraldehyde 3-phosphate <=> Glycerone phosphate (R01015, EC 5.3.1.1). Catalysed by triosephosphate isomerase (TIM): 115704378, 115706046, 115706180, 133033090.
Step 5: D-Glyceraldehyde 3-phosphate + Glycerone phosphate <=> D-Fructose 1,6-bisphosphate. D-Fructose 1,6-bisphosphate <=> Glycerone phosphate + D-Glyceraldehyde 3-phosphate (R01068, EC 4.1.2.13). Catalysed by fructose-bisphosphate aldolase, class I: 115694676, 115709009, 115709010, 115712502, 115724972.
Step 6: D-Fructose 1,6-bisphosphate <=> D-Fructose 6-phosphate. D-Fructose 1,6-bisphosphate + H2O <=> D-Fructose 6-phosphate + Orthophosphate (R00762, EC 3.1.3.11). Catalysed by fructose-1,6-bisphosphatase I: 115698108, 115709358, 115723330, 133034670.
Step 7: D-Fructose 6-phosphate + D-Glyceraldehyde 3-phosphate <=> D-Erythrose 4-phosphate + D-Xylulose 5-phosphate. Reaction R01067 (115705596, 115705598), as in step 8 of module M00004.
Step 8: D-Erythrose 4-phosphate + Glycerone phosphate <=> Sedoheptulose 1,7-bisphosphate. Sedoheptulose 1,7-bisphosphate <=> Glycerone phosphate + D-Erythrose 4-phosphate (R01829, EC 4.1.2.13). Catalysed by fructose-bisphosphate aldolase, class I: 115694676, 115709009, 115709010, 115712502, 115724972.
Step 9: From the product of step 7: D-Erythrose 4-phosphate + D-Fructose 6-phosphate <=> Sedoheptulose 7-phosphate + D-Glyceraldehyde 3-phosphate. Reaction R08575 (115712571, 115716649), as in step 7 of module M00004.
Step 10: From the product of step 8: Sedoheptulose 1,7-bisphosphate <=> Sedoheptulose 7-phosphate. Sedoheptulose 1,7-bisphosphate + H2O <=> Sedoheptulose 7-phosphate + Orthophosphate (R01845, EC 3.1.3.37). Catalysed by sedoheptulose-bisphosphatase: 115709267.
Step 11: Sedoheptulose 7-phosphate + D-Glyceraldehyde 3-phosphate <=> D-Ribose 5-phosphate + D-Xylulose 5-phosphate. Reaction R01641 (115705596, 115705598), as in step 6 of module M00004.
Step 12: D-Ribose 5-phosphate <=> D-Ribulose 5-phosphate. Reaction R01056 (115696870, 115713973, 115714036, 115714038, 115718581), as in step 5 of module M00004.
Step 13: From the product of step 11: D-Xylulose 5-phosphate <=> D-Ribulose 5-phosphate. Reaction R01529 (115701276, 115709910), as in step 4 of module M00004.
Step 14: D-Ribulose 5-phosphate <=> D-Ribulose 1,5-bisphosphate. ATP + D-Ribulose 5-phosphate <=> ADP + D-Ribulose 1,5-bisphosphate (R01523, EC 2.7.1.19). Catalysed by phosphoribulokinase: 115716208, 115716353.

Further reactions:
Acetyl-CoA <=> Malonyl-CoA. ATP + Acetyl-CoA + HCO3- <=> ADP + Orthophosphate + Malonyl-CoA (R00742, EC 6.4.1.2). Catalysed by acetyl-CoA carboxylase, biotin carboxylase subunit: 115712810; acetyl-CoA carboxylase carboxyl transferase subunit alpha: 115697486; acetyl-CoA carboxylase biotin carboxyl carrier protein: 115698554, 115720238; acetyl-CoA carboxylase / biotin carboxylase 1: 115702037, 115724655.
3-Hydroxypropionyl-CoA <=> Propenoyl-CoA. 3-Hydroxypropionyl-CoA <=> Propenoyl-CoA + H2O (R03045, EC 4.2.1.17). Catalysed by enoyl-CoA hydratase: 115722320.
Succinate <=> Fumarate. Quinone + Succinate <=> Hydroquinone + Fumarate (R02164, EC 1.3.5.1). Catalysed by succinate dehydrogenase (ubiquinone) flavoprotein subunit: 115714402; succinate dehydrogenase (ubiquinone) iron-sulfur subunit: 115698734, 115713489; succinate dehydrogenase (ubiquinone) cytochrome b560 subunit: 115719470, sdh3 (27215495); succinate dehydrogenase (ubiquinone) subunit 4: sdh4 (27215460).
Fumarate <=> (S)-Malate. (S)-Malate <=> Fumarate + H2O (R01082, EC 4.2.1.2). Catalysed by fumarate hydratase, class II: 115709946.
Succinate semialdehyde <=> 4-Hydroxybutanoic acid. 4-Hydroxybutanoic acid + NADP+ <=> Succinate semialdehyde + H+ + NADPH (R09281, EC 1.1.1.-). Catalysed by glyoxylate/succinic semialdehyde reductase: 115706986, 115706988.
Crotonoyl-CoA <=> (S)-3-Hydroxybutanoyl-CoA. (S)-3-Hydroxybutanoyl-CoA <=> Crotonoyl-CoA + H2O (R03026, EC 4.2.1.17). Catalysed by enoyl-CoA hydratase: 115722320.
Acetoacetyl-CoA <=> Acetyl-CoA. 2 Acetyl-CoA <=> CoA + Acetoacetyl-CoA (R00238, EC 2.3.1.9). Catalysed by acetyl-CoA C-acetyltransferase: 115699135, 115707261.
2-Oxoglutarate <=> Isocitrate. Isocitrate + NADP+ <=> 2-Oxoglutarate + CO2 + NADPH + H+ (R00267, EC 1.1.1.42). Catalysed by isocitrate dehydrogenase: 115699741, 115705560, 115722083.
Isocitrate <=> cis-Aconitate. Isocitrate <=> cis-Aconitate + H2O (R01900, EC 4.2.1.3). Catalysed by aconitate hydratase: 115699691, 115712750.
cis-Aconitate <=> Citrate. Citrate <=> cis-Aconitate + H2O (R01325, EC 4.2.1.3). Catalysed by aconitate hydratase: 115699691, 115712750.
Citrate <=> Acetyl-CoA. ATP + Citrate + CoA <=> ADP + Orthophosphate + Acetyl-CoA + Oxaloacetate (R00352, EC 2.3.3.8). Catalysed by ATP citrate (pro-S)-lyase: 115712747, 115719086, 115724085.
Oxaloacetate + Acetyl-CoA <=> Citrate. Citrate + CoA <=> Acetyl-CoA + H2O + Oxaloacetate (R00351, EC 2.3.3.1). Catalysed by citrate synthase: 115699414, 115724911.
Isocitrate <=> Oxalosuccinate. Isocitrate + NADP+ <=> Oxalosuccinate + NADPH + H+ (R01899, EC 1.1.1.42). Catalysed by isocitrate dehydrogenase: 115699741, 115705560, 115722083.
Oxalosuccinate <=> 2-Oxoglutarate. Oxalosuccinate <=> 2-Oxoglutarate + CO2 (R00268, EC 1.1.1.42). Catalysed by isocitrate dehydrogenase: 115699741, 115705560, 115722083.
2-Oxoglutarate <=> L-Glutamate. L-Glutamate + NADP+ + H2O <=> 2-Oxoglutarate + Ammonia + NADPH + H+ (R00248, EC 1.4.1.3, 1.4.1.4). Catalysed by glutamate dehydrogenase (NAD(P)+): 115705444, 115717097, 115722251; glutamate dehydrogenase (NADP+): 115707623.
Glycine <=> L-Serine. 5,10-Methylenetetrahydrofolate + Glycine + H2O <=> Tetrahydrofolate + L-Serine (R00945, EC 2.1.2.1). Catalysed by glycine hydroxymethyltransferase: 115695931, 115697435, 115699010, 115722401, 133037337.
L-Serine <=> Hydroxypyruvate. L-Serine + Glyoxylate <=> Hydroxypyruvate + Glycine (R00588, EC 2.6.1.45). Catalysed by alanine-glyoxylate transaminase / serine-glyoxylate transaminase / serine-pyruvate transaminase: 115699360.
Hydroxypyruvate <=> D-Glycerate. D-Glycerate + NAD+ <=> Hydroxypyruvate + NADH + H+ (R01388, EC 1.1.1.29, 1.1.1.81). Catalysed by glycerate dehydrogenase: 115704903, 133033282; glyoxylate/hydroxypyruvate reductase: 115704860, 115707107, 115717263, 115717954.
2-Phospho-D-glycerate <=> Phosphoenolpyruvate. 2-Phospho-D-glycerate <=> Phosphoenolpyruvate + H2O (R00658, EC 4.2.1.11). Catalysed by enolase 1/2/3: 115707220, 115707804, 115709279, 115709404, 115713386, 115719065.
5-Carboxy-2-pentenoyl-CoA <=> (3S)-3-Hydroxyadipyl-CoA. 5-Carboxy-2-pentenoyl-CoA + H2O <=> (3S)-3-Hydroxyadipyl-CoA (R06942, EC 4.2.1.17). Catalysed by enoyl-CoA hydratase: 115722320.
(3S)-3-Hydroxyadipyl-CoA <=> 3-Oxoadipyl-CoA. (3S)-3-Hydroxyadipyl-CoA + NAD+ <=> 3-Oxoadipyl-CoA + NADH + H+ (R06941, EC 1.1.1.157). Catalysed by 3-hydroxybutyryl-CoA dehydrogenase: 115706259.
Acetate <=> Acetyl-CoA. ATP + Acetate + CoA <=> AMP + Diphosphate + Acetyl-CoA (R00235, EC 6.2.1.1). Catalysed by acetyl-CoA synthetase: 115698761; acetate/butyrate---CoA ligase: 115724162.
Formate + Tetrahydrofolate <=> 10-Formyltetrahydrofolate. Tetrahydrofolate + Formate + ATP <=> ADP + Orthophosphate + 10-Formyltetrahydrofolate (R00943, EC 6.3.4.3). Catalysed by formate--tetrahydrofolate ligase: 115695181.
5,10-Methylenetetrahydrofolate <=> 5-Methyltetrahydrofolate. 5-Methyltetrahydrofolate + NAD+ <=> 5,10-Methylenetetrahydrofolate + NADH + H+ (R07168, EC 1.5.1.54). Catalysed by methylenetetrahydrofolate reductase (NADH): 115708085, 115719426.
(2R)-3-Sulfolactate <=> 3-Sulfopyruvate. (2R)-3-Sulfolactate + NAD+ <=> 3-Sulfopyruvate + NADH + H+ (R07136, EC 1.1.1.37). Catalysed by malate dehydrogenase: 115708841, 115723449; malate dehydrogenase: 115697281, 115704224, 115712229, 115723265, 133031648.
L-Aspartate <=> 4-Phospho-L-aspartate. ATP + L-Aspartate <=> ADP + 4-Phospho-L-aspartate (R00480, EC 2.7.2.4). Catalysed by aspartate kinase: 115700829, 115715268; bifunctional aspartokinase / homoserine dehydrogenase 1: 115713163.
4-Phospho-L-aspartate <=> L-Aspartate 4-semialdehyde. L-Aspartate 4-semialdehyde + Orthophosphate + NADP+ <=> 4-Phospho-L-aspartate + NADPH + H+ (R02291, EC 1.2.1.11). Catalysed by aspartate-semialdehyde dehydrogenase: 115721821.
3-Oxopropanoate <=> Acetyl-CoA. 3-Oxopropanoate + CoA + NAD+ <=> Acetyl-CoA + CO2 + NADH + H+ (R00705, EC 1.2.1.18, 1.2.1.27). Catalysed by malonate-semialdehyde dehydrogenase (acetylating) / methylmalonate-semialdehyde dehydrogenase: 115712420, 115719268.
3-Oxopropanoate <=> Acetyl-CoA. 3-Oxopropanoate + CoA + NADP+ <=> Acetyl-CoA + CO2 + NADPH + H+ (R00706, EC 1.2.1.18). Catalysed by malonate-semialdehyde dehydrogenase (acetylating) / methylmalonate-semialdehyde dehydrogenase: 115712420, 115719268.
D-Fructose 6-phosphate <=> D-Fructose 1,6-bisphosphate. ATP + D-Fructose 6-phosphate <=> ADP + D-Fructose 1,6-bisphosphate (R00756, EC 2.7.1.11). Catalysed by 6-phosphofructokinase 1: 115697040, 115704579, 115704580, 115704582, 115704584, 115705137, 115705721, 115707250, 115707565, 115714214.
Oxaloacetate <=> Phosphoenolpyruvate. ATP + Oxaloacetate <=> ADP + Phosphoenolpyruvate + CO2 (R00341, EC 4.1.1.49). Catalysed by phosphoenolpyruvate carboxykinase (ATP): 115706808, 115712620.
Sulfate <=> Adenylyl sulfate. ATP + Sulfate <=> Diphosphate + Adenylyl sulfate (R00529, EC 2.7.7.4). Catalysed by 3'-phosphoadenosine 5'-phosphosulfate synthase: 115701777, 115714637, 115722121.
Adenylyl sulfate <=> 3'-Phosphoadenylyl sulfate. ATP + Adenylyl sulfate <=> ADP + 3'-Phosphoadenylyl sulfate (R00509, EC 2.7.1.25). Catalysed by adenylylsulfate kinase: 115703094, 115714998; 3'-phosphoadenosine 5'-phosphosulfate synthase: 115701777, 115714637, 115722121.
Sulfite <=> Hydrogen sulfide. Hydrogen sulfide + 6 Oxidized ferredoxin + 3 H2O <=> Sulfite + 6 Reduced ferredoxin + 6 H+ (R00859, EC 1.8.7.1). Catalysed by sulfite reductase (ferredoxin): 115718790, 133033842.
Acetaldehyde <=> Acetate. Acetaldehyde + NAD+ + H2O <=> Acetate + NADH + H+ (R00710, EC 1.2.1.3). Catalysed by aldehyde dehydrogenase (NAD+): 115695191, 115707863, 115709636, 115712756, 115714851, 115715183, 115721408; aldehyde dehydrogenase family 7 member A1: 115706478.
Glycolate <=> Glyoxylate. Glycolate + NADP+ <=> Glyoxylate + NADPH + H+ (R00465, EC 1.1.1.79). Catalysed by glyoxylate/hydroxypyruvate reductase: 115704860, 115707107, 115717263, 115717954; glyoxylate/succinic semialdehyde reductase: 115706986, 115706988.
Glycolate <=> Glyoxylate. Glycolate + Oxygen <=> Glyoxylate + Hydrogen peroxide (R00475, EC 1.1.3.15). Catalysed by (S)-2-hydroxy-acid oxidase: 115697365, 115707132, 115707133.
Glycolate <=> Glyoxylate. Glycolate + NAD+ <=> Glyoxylate + NADH + H+ (R00717, EC 1.1.1.29). Catalysed by glycerate dehydrogenase: 115704903, 133033282.
3-Hydroxypropanoate <=> 3-Oxopropanoate. 3-Hydroxypropanoate + NAD+ <=> 3-Oxopropanoate + NADH + H+ (R01608, EC 1.1.1.59). Catalysed by 3-hydroxyisobutyrate/3-hydroxypropionate dehydrogenase: 133039896.
Succinate <=> Succinyl-CoA. ITP + Succinate + CoA <=> IDP + Orthophosphate + Succinyl-CoA (R00727, EC 6.2.1.4). Catalysed by succinyl-CoA synthetase alpha subunit: 115699763; succinyl-CoA synthetase beta subunit: 115712880.
Fumarate + Acetoacetate <=> 4-Fumarylacetoacetate. Acetoacetate + Fumarate <=> 4-Fumarylacetoacetate + H2O (R01364, EC 3.7.1.2). Catalysed by fumarylacetoacetase: 115707370.
(S)-Malate <=> Glyoxylate. (S)-Malate + CoA <=> Acetyl-CoA + H2O + Glyoxylate (R00472, EC 2.3.3.9). Catalysed by malate synthase: 115725057.
Pyruvate <=> Phosphoenolpyruvate. ATP + Pyruvate <=> ADP + Phosphoenolpyruvate (R00200, EC 2.7.1.40). Catalysed by pyruvate kinase: 115706460, 115709324, 115715934, 115716023, 115716190, 115721749, 115722084, 115723758, 115725037, 133033198.
Pyruvate <=> Acetyl-CoA. Pyruvate + CoA + NAD+ <=> Acetyl-CoA + CO2 + NADH + H+ (R00209, EC 1.2.1.104). Catalysed by pyruvate dehydrogenase E1 component subunit alpha: 115704842, 115708323, 115712627; pyruvate dehydrogenase E1 component subunit beta: 115696871, 115702228; dihydrolipoyl dehydrogenase: 115722255, 115722513, 115723412; pyruvate dehydrogenase E2 component (dihydrolipoyllysine-residue acetyltransferase): 115699172, 115706093, 115707018, 115723768.
(S)-3-Hydroxybutanoyl-CoA <=> Acetoacetyl-CoA. (S)-3-Hydroxybutanoyl-CoA + NADP+ <=> Acetoacetyl-CoA + NADPH + H+ (R01976, EC 1.1.1.157). Catalysed by 3-hydroxybutyryl-CoA dehydrogenase: 115706259.
L-Glutamate <=> L-Glutamine. 2 L-Glutamate + 2 Oxidized ferredoxin <=> L-Glutamine + 2-Oxoglutarate + 2 Reduced ferredoxin + 2 H+ (R00021, EC 1.4.7.1). Catalysed by glutamate synthase (ferredoxin): 115699366.
L-Glutamate <=> L-Glutamine. 2 L-Glutamate + NAD+ <=> L-Glutamine + 2-Oxoglutarate + NADH + H+ (R00093, EC 1.4.1.14). Catalysed by glutamate synthase (NADH): 115715577.
L-Glutamate <=> 2-Oxoglutarate. L-Glutamate + NAD+ + H2O <=> 2-Oxoglutarate + Ammonia + NADH + H+ (R00243, EC 1.4.1.3). Catalysed by glutamate dehydrogenase (NAD(P)+): 115705444, 115717097, 115722251.
2-Oxoglutarate <=> Succinyl-CoA. 2-Oxoglutarate + CoA + NAD+ <=> Succinyl-CoA + CO2 + NADH + H+ (R08549, EC 1.2.1.105). Catalysed by 2-oxoglutarate dehydrogenase E1 component: 115708090, 115713940; dihydrolipoyl dehydrogenase: 115722255, 115722513, 115723412; 2-oxoglutarate dehydrogenase E2 component (dihydrolipoamide succinyltransferase): 115713017.
L-Glutamate <=> 4-Aminobutanoate. L-Glutamate <=> 4-Aminobutanoate + CO2 (R00261, EC 4.1.1.15). Catalysed by glutamate decarboxylase: 115711993, 115712923, 115712924, 115721715, 115722247.
4-Aminobutanoate <=> Succinate semialdehyde. 4-Aminobutanoate + Pyruvate <=> Succinate semialdehyde + L-Alanine (R10178, EC 2.6.1.96). Catalysed by 4-aminobutyrate---pyruvate transaminase: 115699409, 115700623.
L-Glutamate <=> L-Glutamyl-tRNA(Glu). tRNA(Glu) + L-Glutamate + ATP <=> L-Glutamyl-tRNA(Glu) + Diphosphate + AMP (R05578, EC 6.1.1.17). Catalysed by glutamyl-tRNA synthetase: 115702840, 115715724, 115718877.
L-Glutamyl-tRNA(Glu) <=> (S)-4-Amino-5-oxopentanoate. L-Glutamyl-tRNA(Glu) + NADPH + H+ <=> (S)-4-Amino-5-oxopentanoate + tRNA(Glu) + NADP+ (R04109, EC 1.2.1.70). Catalysed by glutamyl-tRNA reductase: 115719658, 133032634.
(S)-4-Amino-5-oxopentanoate <=> 5-Aminolevulinate. 5-Aminolevulinate <=> (S)-4-Amino-5-oxopentanoate (R02272, EC 5.4.3.8). Catalysed by glutamate-1-semialdehyde 2,1-aminomutase: 115709828.
5-Aminolevulinate <=> Porphobilinogen. 2 5-Aminolevulinate <=> Porphobilinogen + 2 H2O (R00036, EC 4.2.1.24). Catalysed by porphobilinogen synthase: 115707736.
Porphobilinogen <=> Hydroxymethylbilane. 4 Porphobilinogen + H2O <=> Hydroxymethylbilane + 4 Ammonia (R00084, EC 2.5.1.61). Catalysed by hydroxymethylbilane synthase: 115722324.
Hydroxymethylbilane <=> Uroporphyrinogen III. Hydroxymethylbilane <=> Uroporphyrinogen III + H2O (R03165, EC 4.2.1.75). Catalysed by uroporphyrinogen-III synthase: 115695173.
